Folate Metabolism in an organism or community that the file does not name
Subsystem of NT5007 (franciscozorrilla/melanie_screen_GEMs), a genome-scale metabolic model of an organism or community that the file does not name. It holds 9 reactions and 6 genes.
The model file names no subsystems; reactions are grouped by the subsystem or pathway that their identifiers have in BiGG, VMH, KEGG or MetaCyc, so a group may be only a fragment of its pathway.

1. Dihydrofolate reductase (DHFOR2)
   7,8-Dihydrofolate + NADP+ ⇌ NADPH + Folate  (cytosol)
   Genes: NZ_WBOA01000001_1_715

2. Formate-tetrahydrofolate ligase (FTHFLi), EC 6.3.4.3
   ATP + Formate + 5,6,7,8-Tetrahydrofolate → 10-Formyltetrahydrofolate + ADP + Phosphate  (cytosol)
   Genes: NZ_WBOA01000001_1_535 or NZ_WBOA01000001_1_795

3. Methenyltetrahydrofolate cyclohydrolase (MTHFC), EC 3.5.4.9
   H2O + 5,10-Methenyltetrahydrofolate ⇌ 10-Formyltetrahydrofolate + H+  (cytosol)
   Genes: NZ_WBOA01000001_1_535 or NZ_WBOA01000001_1_795

4. Glycolaldehyde dehydrogenase (GCALDD), EC 1.2.1.21
   Glycolaldehyde + H2O + NAD+ → Glycolate + 2 H+ + NADH  (cytosol)

5. Glycine Cleavage System (GLYCL), EC 2.1.2.10
   Glycine + NAD+ + 5,6,7,8-Tetrahydrofolate → CO2 + 5,10-Methylenetetrahydrofolate + NADH + Ammonium  (cytosol)
   Genes: NZ_WBOA01000001_1_9

6. Methylenetetrahydrofolate dehydrogenase (NADP) (MTHFD), EC 1.5.1.5
   5,10-Methylenetetrahydrofolate + NADP+ ⇌ 5,10-Methenyltetrahydrofolate + NADPH  (cytosol)
   Genes: NZ_WBOA01000001_1_795

7. Tetrahydrofolate aminomethyltransferase (THFAT), EC 2.1.2.10
   H2O + 5,10-Methenyltetrahydrofolate → 5-Formyltetrahydrofolate + H+  (cytosol)
   Genes: NZ_WBOA01000002_1_152

8. Aminomethyltransferase (FOMETRi), EC 2.1.2.10
   5-Formyltetrahydrofolate + H+ → H2O + 5,10-Methenyltetrahydrofolate  (cytosol)
   Genes: NZ_WBOA01000001_1_170

9. Methylenetetrahydrofolate dehydrogenase  NAD (MTHFD2i), EC 1.5.1.15
   5,10-Methylenetetrahydrofolate + NAD+ → 5,10-Methenyltetrahydrofolate + NADH  (cytosol)
   Genes: NZ_WBOA01000001_1_795

Genes: NZ_WBOA01000001_1_715, NZ_WBOA01000001_1_170, NZ_WBOA01000001_1_535, NZ_WBOA01000001_1_795, NZ_WBOA01000001_1_9, NZ_WBOA01000002_1_152